Pathway: beta-Lactam resistance - Hydrogenophaga sp. ANAO-22
KEGG pathway hyda01501
Organism: Hydrogenophaga sp. ANAO-22 (Prokaryotes > Bacteria > Betaproteobacteria > Hydrogenophaga)
Projected from a reference pathway through KEGG orthologs, so not all of it need apply to this organism.
Class: Human Diseases > Drug resistance: antimicrobial

The beta-lactam antibiotics are the most widely used group of antibiotics, which exert their effect by interfering with the structural crosslinking of peptidoglycans in bacterial cell walls. Over the past decades, a rapid increase in the number of beta-lactam-resistant clinical isolates is observed. Bacterial resistance to beta-lactam antibiotics can be achieved by any of the following strategies: producing inactivating enzymes called beta-lactamases, altering the beta-lactam targets of penicillin-binding proteins (PBPs), reducing transport of beta-lactams into the periplasmic space via changes in porins, and using the mechanisms for exclusion of beta-lactams by way of efflux pumps. Resistance may result from intrinsic properties of organisms, through gene mutations, and through plasmid- and transposon-specified genes.

Interactions and regulation (reference wiring, genes placed by orthology)
- UDPMurNAc(oyl-L-Ala-D-gamma-Glu-L-Lys-D-Ala-D-Ala) inhibits ABSY19_13390 [ampR].
- ABSY19_14755 [ompU] activates beta-Lactam antibiotics.
- beta-Lactam antibiotics inhibits ABSY19_04400 [mrcA]/ABSY19_08825 [mrcA]/ABSY19_13960 [mrcA], mrdA, ABSY19_18680 [ftsI] and the complex of ABSY19_04995 [acrB] group (ABSY19_04995 [acrB], ABSY19_05385 [acrB], ABSY19_24815 [acrB], ABSY19_26970 [acrB], ABSY19_27970 [acrB]) + ABSY19_05380 [acrA] group (ABSY19_05380 [acrA], ABSY19_24810 [acrA], ABSY19_26965 [acrA], ABSY19_27965 [acrA]) + ABSY19_00645 [tolC] group (ABSY19_00645 [tolC], ABSY19_05400 [tolC], ABSY19_04990 [oprM], ABSY19_18355 [oprM], ABSY19_24365 [oprM], ABSY19_24820 [oprM], ABSY19_25160 [oprM]).
- beta-Lactam antibiotics indirectly activates ABSY19_12950 [ampG].
- ABSY19_12950 [ampG] indirectly activates nagZ.
- nagZ indirectly inhibits ABSY19_13390 [ampR].
- bla inhibits beta-Lactam antibiotics.

Genes
- ABSY19_14755: porin [K08720]
- ABSY19_12950: MFS transporter [K08218]
- nagZ (ABSY19_22135): (GenBank) beta-N-acetylhexosaminidase [K01207; EC 3.2.1.52]
- ABSY19_13390: LysR family transcriptional regulator [K17850]
- bla (ABSY19_13385): (GenBank) class [K17836; EC 3.5.2.6]
- ABSY19_05380: efflux RND transporter periplasmic adaptor subunit [K03585]
- ABSY19_24810: efflux RND transporter periplasmic adaptor subunit [K03585]
- ABSY19_26965: efflux RND transporter periplasmic adaptor subunit [K03585]
- ABSY19_27965: efflux RND transporter periplasmic adaptor subunit [K03585]
- ABSY19_04995: efflux RND transporter permease subunit [K18138]
- ABSY19_05385: efflux RND transporter permease subunit [K18138]
- ABSY19_24815: efflux RND transporter permease subunit [K18138]
- ABSY19_26970: efflux RND transporter permease subunit [K18138]
- ABSY19_27970: efflux RND transporter permease subunit [K18138]
- ABSY19_04990: efflux transporter outer membrane subunit [K18139]
- ABSY19_18355: efflux transporter outer membrane subunit [K18139]
- ABSY19_24365: efflux transporter outer membrane subunit [K18139]
- ABSY19_24820: efflux transporter outer membrane subunit [K18139]
- ABSY19_25160: efflux transporter outer membrane subunit [K18139]
- ABSY19_00645: TolC family protein [K12340]
- ABSY19_05400: TolC family outer membrane protein [K12340]
- ABSY19_04400: PBP1A family penicillin-binding protein [K05366; EC 2.4.99.28, 3.4.16.4]
- ABSY19_08825: penicillin-binding protein 1A [K05366; EC 2.4.99.28, 3.4.16.4]
- ABSY19_13960: PBP1A family penicillin-binding protein [K05366; EC 2.4.99.28, 3.4.16.4]
- mrdA (ABSY19_13020): (GenBank) penicillin-binding protein 2 [K05515; EC 3.4.16.4]
- ABSY19_18680: penicillin-binding protein 2 [K03587; EC 3.4.16.4]
